Pathway: Nitrogen cycle - Anoxybacterium hadale
KEGG pathway ahad01310
Organism: Anoxybacterium hadale (Prokaryotes > Bacteria > Clostridia > Anoxybacterium)
The steps and any description are KEGG's general ones. This genome's genes are matched to them by orthology.
Only part of this genome's gene assignments is listed here.
Class: Pathway map

This map is essentially the same as map00910 Nitrogen metabolism, but an emphasis here is how chemical compounds are transformed as a biogeochemical cycle and how different microorganisms are involved in specific transformation processes represented by KEGG module M numbers. They include: nitrogen fixation of converting atmospheric nitrogen to ammonia by diazotrophs, such as Rhizobium and Klebsiella, nitrification or oxidation of ammonia to nitrite and nitrate by denitrifying bacteria, such as Nitrosospira, denitrification or reduction of nitrate ultimately to molecular nitrogen by denitrifying bacteria, such as Pseudomonas, dissimilatory nitrate reduction from nitrate to ammonia by many bacteria including Enterobacteria, and annamox or anaerobic ammonium oxidation for conversion of nitrite and ammonium ion directly to molecular nitrogen by certain Planctomycetota. In the nitrogen cycle, eukaryotes are involved only in the energy-consuming assimilatory nitrate reduction. More details of organism groups responsible for each transformation step can be viewed from Taxonomy mapping.

## Reactions
  Nitrogen => Ammonia. 16 ATP + Nitrogen + 8 Reduced ferredoxin + 8 H+ + 16 H2O <=> 16 Orthophosphate + 16 ADP + 8 Oxidized ferredoxin + 2 Ammonia + Hydrogen (R05185, EC 1.18.6.1). Catalysed by nitrogenase iron protein NifH: nifH (FRZ06_07415), nifH (FRZ06_16460).
